Isoquinoline alkaloid biosynthesis in Xanthomonas oryzae pv. oryzae (strain KACC10331 / KXO85)
Subsystem of Path2Models BMID000000141611, a genome-scale metabolic model of Xanthomonas oryzae pv. oryzae (strain KACC10331 / KXO85). It holds 2 reactions and 2 genes.
The model assigns no subsystems; reactions are grouped by the KEGG pathway of their KEGG reaction, so a group may be only a fragment of its pathway. Arrows are two-way because the pipeline did not curate directions.

1. L-tyrosine:2-oxoglutarate aminotransferase (MNXR32524_i), EC 2.6.1.1, 2.6.1.5, 2.6.1.57, 2.6.1.9
   2-oxoglutarate + L-tyrosine zwitterion ⇌ 3-(4-hydroxyphenyl)pyruvate + L-glutamate  (intracellular)
   Genes: XOO2257 or XOO0016

2. L-Tyrosine:oxygen oxidoreductase (deaminating) (MNXR14134_i), EC 1.4.3.2
   H(+) + H2O + dioxygen + L-tyrosine zwitterion ⇌ H(+) + NH4(+) + 3-(4-hydroxyphenyl)pyruvate + hydrogen peroxide  (intracellular)
   Genes: XOO0016 or XOO2257